# Biosynthesis of secondary metabolites - Devosia oryziradicis (part 1 of 2)
KEGG pathway doy01110
Organism: Devosia oryziradicis (Prokaryotes > Bacteria > Alphaproteobacteria > Devosia)
The steps and any description are KEGG's general ones. This genome's genes are matched to them by orthology.
Class: Pathway map

## Valine/isoleucine biosynthesis, pyruvate => valine / 2-oxobutanoate => isoleucine (module M00019, complete in this genome)
(1) Pyruvate <=> (S)-2-Acetolactate. (S)-2-Acetolactate + CO2 <=> 2 Pyruvate (R00226, EC 2.2.1.6). Catalysed by acetolactate synthase I/II/III large subunit: JI749_09145; acetolactate synthase I/III small subunit: ilvN (JI749_09150).
(2) (S)-2-Acetolactate <=> 3-Hydroxy-3-methyl-2-oxobutanoic acid (R05071, EC 1.1.1.86). Catalysed by ketol-acid reductoisomerase: ilvC (JI749_09385).
(3) 3-Hydroxy-3-methyl-2-oxobutanoic acid <=> (R)-2,3-Dihydroxy-3-methylbutanoate. (R)-2,3-Dihydroxy-3-methylbutanoate + NADP+ <=> 3-Hydroxy-3-methyl-2-oxobutanoic acid + NADPH + H+ (R04440, EC 1.1.1.86). Catalysed by ketol-acid reductoisomerase: ilvC.
  Alternative to steps 2-3: (S)-2-Acetolactate => (R)-2,3-Dihydroxy-3-methylbutanoate. (R)-2,3-Dihydroxy-3-methylbutanoate + NADP+ <=> (S)-2-Acetolactate + NADPH + H+ (R04439, EC 1.1.1.86). Catalysed by ketol-acid reductoisomerase: ilvC.
(4) (R)-2,3-Dihydroxy-3-methylbutanoate <=> 3-Methyl-2-oxobutanoic acid. (R)-2,3-Dihydroxy-3-methylbutanoate <=> 3-Methyl-2-oxobutanoic acid + H2O (R04441, EC 4.2.1.9). Catalysed by dihydroxy-acid dehydratase: ilvD (JI749_04755).
(5) 3-Methyl-2-oxobutanoic acid <=> L-Valine. L-Valine + 2-Oxoglutarate <=> 3-Methyl-2-oxobutanoic acid + L-Glutamate (R01214, EC 2.6.1.42). Catalysed by branched-chain amino acid aminotransferase: JI749_07815, JI749_08370.
(6) New starting compound: 2-Oxobutanoate <=> (S)-2-Aceto-2-hydroxybutanoate. Pyruvate + 2-Oxobutanoate <=> (S)-2-Aceto-2-hydroxybutanoate + CO2 (R08648, EC 2.2.1.6). Catalysed by acetolactate synthase I/II/III large subunit: JI749_09145; acetolactate synthase I/III small subunit: ilvN.
(7) (S)-2-Aceto-2-hydroxybutanoate <=> (R)-3-Hydroxy-3-methyl-2-oxopentanoate (R05069, EC 1.1.1.86). Catalysed by ketol-acid reductoisomerase: ilvC.
(8) (R)-3-Hydroxy-3-methyl-2-oxopentanoate <=> (R)-2,3-Dihydroxy-3-methylpentanoate. (R)-2,3-Dihydroxy-3-methylpentanoate + NADP+ <=> (R)-3-Hydroxy-3-methyl-2-oxopentanoate + NADPH + H+ (R05068, EC 1.1.1.86). Catalysed by ketol-acid reductoisomerase: ilvC.
(9) (R)-2,3-Dihydroxy-3-methylpentanoate <=> (S)-3-Methyl-2-oxopentanoic acid. (R)-2,3-Dihydroxy-3-methylpentanoate <=> (S)-3-Methyl-2-oxopentanoic acid + H2O (R05070, EC 4.2.1.9). Catalysed by dihydroxy-acid dehydratase: ilvD.
(10) (S)-3-Methyl-2-oxopentanoic acid <=> L-Isoleucine. L-Isoleucine + 2-Oxoglutarate <=> (S)-3-Methyl-2-oxopentanoic acid + L-Glutamate (R02199, EC 2.6.1.42). Catalysed by branched-chain amino acid aminotransferase: JI749_07815, JI749_08370.

## Histidine biosynthesis, PRPP => histidine (module M00026, complete in this genome)
(1) 5-Phospho-alpha-D-ribose 1-diphosphate <=> 1-(5-Phospho-D-ribosyl)-ATP. 1-(5-Phospho-D-ribosyl)-ATP + Diphosphate <=> ATP + 5-Phospho-alpha-D-ribose 1-diphosphate (R01071, EC 2.4.2.17). Catalysed by ATP phosphoribosyltransferase: JI749_16400; ATP phosphoribosyltransferase regulatory subunit: JI749_16405.
(2) 1-(5-Phospho-D-ribosyl)-ATP <=> Phosphoribosyl-AMP. 1-(5-Phospho-D-ribosyl)-ATP + H2O <=> Phosphoribosyl-AMP + Diphosphate (R04035, EC 3.6.1.31). Catalysed by phosphoribosyl-ATP pyrophosphohydrolase: JI749_02785.
(3) Phosphoribosyl-AMP <=> 5-(5-Phospho-D-ribosylaminoformimino)-1-(5-phosphoribosyl)-imidazole-4-carboxamide. Phosphoribosyl-AMP + H2O <=> 5-(5-Phospho-D-ribosylaminoformimino)-1-(5-phosphoribosyl)-imidazole-4-carboxamide (R04037, EC 3.5.4.19). Catalysed by phosphoribosyl-AMP cyclohydrolase: hisI (JI749_10405).
(4) 5-(5-Phospho-D-ribosylaminoformimino)-1-(5-phosphoribosyl)-imidazole-4-carboxamide <=> N-(5'-Phospho-D-1'-ribulosylformimino)-5-amino-1-(5''-phospho-D-ribosyl)-4-imidazolecarboxamide (R04640, EC 5.3.1.16). Catalysed by phosphoribosylformimino-5-aminoimidazole carboxamide ribotide isomerase: hisA (JI749_02800).
(5) N-(5'-Phospho-D-1'-ribulosylformimino)-5-amino-1-(5''-phospho-D-ribosyl)-4-imidazolecarboxamide <=> D-erythro-1-(Imidazol-4-yl)glycerol 3-phosphate. N-(5'-Phospho-D-1'-ribulosylformimino)-5-amino-1-(5''-phospho-D-ribosyl)-4-imidazolecarboxamide + L-Glutamine <=> D-erythro-1-(Imidazol-4-yl)glycerol 3-phosphate + 1-(5'-Phosphoribosyl)-5-amino-4-imidazolecarboxamide + L-Glutamate (R04558, EC 4.3.2.10). Catalysed by imidazole glycerol-phosphate synthase subunit HisF: hisF (JI749_02790), hisF (JI749_13330), hisF (JI749_13400); imidazole glycerol-phosphate synthase subunit HisH: hisH (JI749_02805), hisH (JI749_13325), hisH (JI749_13405).
(6) D-erythro-1-(Imidazol-4-yl)glycerol 3-phosphate <=> 3-(Imidazol-4-yl)-2-oxopropyl phosphate. D-erythro-1-(Imidazol-4-yl)glycerol 3-phosphate <=> 3-(Imidazol-4-yl)-2-oxopropyl phosphate + H2O (R03457, EC 4.2.1.19). Catalysed by imidazoleglycerol-phosphate dehydratase: hisB (JI749_02815).
(7) 3-(Imidazol-4-yl)-2-oxopropyl phosphate <=> L-Histidinol phosphate. L-Histidinol phosphate + 2-Oxoglutarate <=> 3-(Imidazol-4-yl)-2-oxopropyl phosphate + L-Glutamate (R03243, EC 2.6.1.9). Catalysed by histidinol-phosphate aminotransferase: JI749_04280, JI749_09430.
(8) L-Histidinol phosphate <=> L-Histidinol. L-Histidinol phosphate + H2O <=> L-Histidinol + Orthophosphate (R03013, EC 3.1.3.15). Catalysed by histidinol-phosphatase: hisN (JI749_05240).
(9) L-Histidinol <=> L-Histidinal. L-Histidinol + NAD+ <=> L-Histidinal + NADH + H+ (R03012, EC 1.1.1.23). Catalysed by histidinol dehydrogenase: hisD (JI749_16685).
(10) L-Histidinal <=> L-Histidine. L-Histidinal + H2O + NAD+ <=> L-Histidine + NADH + H+ (R01163, EC 1.1.1.23). Catalysed by histidinol dehydrogenase: hisD.

## Shikimate pathway, phosphoenolpyruvate + erythrose-4P => chorismate (module M00022, complete in this genome)
(1) Phosphoenolpyruvate + D-Erythrose 4-phosphate <=> 2-Dehydro-3-deoxy-D-arabino-heptonate 7-phosphate. Phosphoenolpyruvate + D-Erythrose 4-phosphate + H2O <=> 2-Dehydro-3-deoxy-D-arabino-heptonate 7-phosphate + Orthophosphate (R01826, EC 2.5.1.54). Catalysed by 3-deoxy-7-phosphoheptulonate synthase: JI749_08390, JI749_14575.
(2) 2-Dehydro-3-deoxy-D-arabino-heptonate 7-phosphate <=> 3-Dehydroquinate. 2-Dehydro-3-deoxy-D-arabino-heptonate 7-phosphate <=> 3-Dehydroquinate + Orthophosphate (R03083, EC 4.2.3.4). Catalysed by 3-dehydroquinate synthase: JI749_04620.
(3) 3-Dehydroquinate <=> 3-Dehydroshikimate. 3-Dehydroquinate <=> 3-Dehydroshikimate + H2O (R03084, EC 4.2.1.10). Catalysed by 3-dehydroquinate dehydratase II: aroQ (JI749_12245).
(4) 3-Dehydroshikimate <=> Shikimate. Shikimate + NADP+ <=> 3-Dehydroshikimate + NADPH + H+ (R02413, EC 1.1.1.25). Catalysed by shikimate dehydrogenase: JI749_02870.
(5) Shikimate <=> Shikimate 3-phosphate. ATP + Shikimate <=> ADP + Shikimate 3-phosphate (R02412, EC 2.7.1.71). Catalysed by shikimate kinase: JI749_04615.
(6) Shikimate 3-phosphate <=> 5-O-(1-Carboxyvinyl)-3-phosphoshikimate. Phosphoenolpyruvate + Shikimate 3-phosphate <=> Orthophosphate + 5-O-(1-Carboxyvinyl)-3-phosphoshikimate (R03460, EC 2.5.1.19). Catalysed by 3-phosphoshikimate 1-carboxyvinyltransferase: JI749_01665, aroA (JI749_12125).
(7) 5-O-(1-Carboxyvinyl)-3-phosphoshikimate <=> Chorismate. 5-O-(1-Carboxyvinyl)-3-phosphoshikimate <=> Chorismate + Orthophosphate (R01714, EC 4.2.3.5). Catalysed by chorismate synthase: aroC (JI749_15670).

## Tryptophan biosynthesis, chorismate => tryptophan (module M00023, complete in this genome)
(1) Chorismate <=> Anthranilate. Chorismate + Ammonia <=> Anthranilate + Pyruvate + H2O (R00985, EC 4.1.3.27). Catalysed by anthranilate synthase component I: trpE (JI749_11270); anthranilate synthase component II: JI749_11265. Alternatively: Chorismate + L-Glutamine <=> Anthranilate + Pyruvate + L-Glutamate (R00986, EC 4.1.3.27). Catalysed by anthranilate synthase component I: trpE; anthranilate synthase component II: JI749_11265.
(2) Anthranilate <=> N-(5-Phospho-D-ribosyl)anthranilate. N-(5-Phospho-D-ribosyl)anthranilate + Diphosphate <=> Anthranilate + 5-Phospho-alpha-D-ribose 1-diphosphate (R01073, EC 2.4.2.18). Catalysed by anthranilate phosphoribosyltransferase: trpD (JI749_11260).
(3) N-(5-Phospho-D-ribosyl)anthranilate <=> 1-(2-Carboxyphenylamino)-1-deoxy-D-ribulose 5-phosphate (R03509, EC 5.3.1.24). Catalysed by phosphoribosylanthranilate isomerase: JI749_01700.
(4) 1-(2-Carboxyphenylamino)-1-deoxy-D-ribulose 5-phosphate <=> Indoleglycerol phosphate. 1-(2-Carboxyphenylamino)-1-deoxy-D-ribulose 5-phosphate <=> Indoleglycerol phosphate + CO2 + H2O (R03508, EC 4.1.1.48). Catalysed by indole-3-glycerol phosphate synthase: trpC (JI749_11255).
(5) Indoleglycerol phosphate <=> L-Tryptophan. L-Serine + Indoleglycerol phosphate <=> L-Tryptophan + D-Glyceraldehyde 3-phosphate + H2O (R02722, EC 4.2.1.20). Catalysed by tryptophan synthase alpha chain: JI749_01710; tryptophan synthase beta chain: trpB (JI749_01705).

## Leucine biosynthesis, 2-oxoisovalerate => 2-oxoisocaproate (module M00432, complete in this genome)
(1) 3-Methyl-2-oxobutanoic acid + Acetyl-CoA <=> alpha-Isopropylmalate. alpha-Isopropylmalate + CoA <=> Acetyl-CoA + 3-Methyl-2-oxobutanoic acid + H2O (R01213, EC 2.3.3.13). Catalysed by 2-isopropylmalate synthase: JI749_09415, JI749_14520.
(2) alpha-Isopropylmalate <=> (2R,3S)-3-Isopropylmalate. alpha-Isopropylmalate <=> 2-Isopropylmaleate + H2O (R03968, EC 4.2.1.33). Catalysed by 3-isopropylmalate/(R)-2-methylmalate dehydratase large subunit: leuC (JI749_02985); 3-isopropylmalate/(R)-2-methylmalate dehydratase small subunit: leuD (JI749_03360). Then: (2R,3S)-3-Isopropylmalate <=> 2-Isopropylmaleate + H2O (R04001, EC 4.2.1.33). Catalysed by 3-isopropylmalate/(R)-2-methylmalate dehydratase large subunit: leuC; 3-isopropylmalate/(R)-2-methylmalate dehydratase small subunit: leuD.
(3) (2R,3S)-3-Isopropylmalate => 4-Methyl-2-oxopentanoate. (2R,3S)-3-Isopropylmalate + NAD+ <=> (2S)-2-Isopropyl-3-oxosuccinate + NADH + H+ (R04426, EC 1.1.1.85). Catalysed by 3-isopropylmalate dehydrogenase: leuB (JI749_03320). Then: 4-Methyl-2-oxopentanoate + CO2 <=> (2S)-2-Isopropyl-3-oxosuccinate (R01652). Non-enzymatic.

## dTDP-L-Rha biosynthesis, Glc-1P => dTDP-L-Rha (module M00793, complete in this genome)
(1) D-Glucose 1-phosphate <=> dTDP-glucose. dTTP + D-Glucose 1-phosphate <=> Diphosphate + dTDP-glucose (R02328, EC 2.7.7.24). Catalysed by glucose-1-phosphate thymidylyltransferase: rfbA (JI749_13915).
(2) dTDP-glucose <=> dTDP-4-oxo-6-deoxy-D-glucose. dTDP-glucose <=> dTDP-4-oxo-6-deoxy-D-glucose + H2O (R06513, EC 4.2.1.46). Catalysed by dTDP-glucose 4,6-dehydratase: rfbB (JI749_13925).
(3) dTDP-4-oxo-6-deoxy-D-glucose <=> dTDP-4-dehydro-beta-L-rhamnose (R06514, EC 5.1.3.13). Catalysed by dTDP-4-dehydrorhamnose 3,5-epimerase: rfbC (JI749_13930).
(4) dTDP-4-dehydro-beta-L-rhamnose <=> dTDP-L-rhamnose. dTDP-L-rhamnose + NADP+ <=> dTDP-4-dehydro-beta-L-rhamnose + NADPH + H+ (R02777, EC 1.1.1.133). Catalysed by dTDP-4-dehydrorhamnose reductase: rfbD (JI749_13920).

## Cysteine biosynthesis, serine => cysteine (module M00021, complete in this genome)
(1) L-Serine <=> O-Acetyl-L-serine. L-Serine + Acetyl-CoA <=> O-Acetyl-L-serine + CoA (R00586, EC 2.3.1.30). Catalysed by serine O-acetyltransferase: cysE (JI749_10360).
(2) O-Acetyl-L-serine + Hydrogen sulfide <=> L-Cysteine. O-Acetyl-L-serine + Hydrogen sulfide <=> L-Cysteine + Acetate (R00897, EC 2.5.1.47). Catalysed by cysteine synthase: JI749_03815, JI749_12970.

## Heme biosynthesis, plants and bacteria, glutamate => heme (module M00121, partly present)
(1) L-Glutamate <=> L-Glutamyl-tRNA(Glu). tRNA(Glu) + L-Glutamate + ATP <=> L-Glutamyl-tRNA(Glu) + Diphosphate + AMP (R05578, EC 6.1.1.17). Catalysed by glutamyl-tRNA synthetase: JI749_11195, JI749_14555.
(2) L-Glutamyl-tRNA(Glu) <=> (S)-4-Amino-5-oxopentanoate. Reaction R04109. No gene is listed for this step.
(3) (S)-4-Amino-5-oxopentanoate <=> 5-Aminolevulinate. Reaction R02272. No gene is listed for this step.
(4) 5-Aminolevulinate <=> Porphobilinogen. 2 5-Aminolevulinate <=> Porphobilinogen + 2 H2O (R00036, EC 4.2.1.24). Catalysed by porphobilinogen synthase: hemB (JI749_13600).
(5) Porphobilinogen <=> Hydroxymethylbilane. 4 Porphobilinogen + H2O <=> Hydroxymethylbilane + 4 Ammonia (R00084, EC 2.5.1.61). Catalysed by hydroxymethylbilane synthase: hemC (JI749_03250).
(6) Hydroxymethylbilane <=> Uroporphyrinogen III. Hydroxymethylbilane <=> Uroporphyrinogen III + H2O (R03165, EC 4.2.1.75). Catalysed by uroporphyrinogen-III synthase: JI749_03245.
(7) Uroporphyrinogen III <=> Coproporphyrinogen III. Uroporphyrinogen III <=> Coproporphyrinogen III + 4 CO2 (R03197, EC 4.1.1.37). Catalysed by uroporphyrinogen decarboxylase: JI749_02880.
(8) Coproporphyrinogen III <=> Protoporphyrinogen IX. Coproporphyrinogen III + Oxygen <=> Protoporphyrinogen IX + 2 CO2 + 2 H2O (R03220, EC 1.3.3.3). Catalysed by coproporphyrinogen III oxidase: hemF (JI749_07525). Alternatively: Coproporphyrinogen III + 2 S-Adenosyl-L-methionine <=> Protoporphyrinogen IX + 2 CO2 + 2 L-Methionine + 2 5'-Deoxyadenosine (R06895, EC 1.3.98.3). Catalysed by oxygen-independent coproporphyrinogen III oxidase: hemN (JI749_00680).
(9) Protoporphyrinogen IX => Protoporphyrin. Protoporphyrinogen IX + 3 Acceptor <=> Protoporphyrin + 3 Reduced acceptor (R12605, EC 1.3.99.-). Catalysed by protoporphyrinogen IX oxidase: hemJ (JI749_02885).
(10) Protoporphyrin <=> Heme. Protoporphyrin + Fe2+ <=> Heme + 2 H+ (R00310, EC 4.98.1.1). Catalysed by protoporphyrin/coproporphyrin ferrochelatase: JI749_08435.

## Lysine biosynthesis, DAP aminotransferase pathway, aspartate => lysine (module M00527, partly present)
(1) L-Aspartate <=> 4-Phospho-L-aspartate. ATP + L-Aspartate <=> ADP + 4-Phospho-L-aspartate (R00480, EC 2.7.2.4). Catalysed by aspartate kinase: JI749_04810.
(2) 4-Phospho-L-aspartate <=> L-Aspartate 4-semialdehyde. L-Aspartate 4-semialdehyde + Orthophosphate + NADP+ <=> 4-Phospho-L-aspartate + NADPH + H+ (R02291, EC 1.2.1.11). Catalysed by aspartate-semialdehyde dehydrogenase: JI749_03400.
(3) L-Aspartate 4-semialdehyde <=> (2S,4S)-4-Hydroxy-2,3,4,5-tetrahydrodipicolinate. L-Aspartate 4-semialdehyde + Pyruvate <=> (2S,4S)-4-Hydroxy-2,3,4,5-tetrahydrodipicolinate + H2O (R10147, EC 4.3.3.7). Catalysed by 4-hydroxy-tetrahydrodipicolinate synthase: JI749_13690, JI749_15905.
(4) (2S,4S)-4-Hydroxy-2,3,4,5-tetrahydrodipicolinate <=> 2,3,4,5-Tetrahydrodipicolinate. 2,3,4,5-Tetrahydrodipicolinate + NAD+ + H2O <=> (2S,4S)-4-Hydroxy-2,3,4,5-tetrahydrodipicolinate + NADH + H+ (R04198, EC 1.17.1.8). Catalysed by 4-hydroxy-tetrahydrodipicolinate reductase: JI749_02770. Alternatively: 2,3,4,5-Tetrahydrodipicolinate + NADP+ + H2O <=> (2S,4S)-4-Hydroxy-2,3,4,5-tetrahydrodipicolinate + NADPH + H+ (R04199, EC 1.17.1.8). Catalysed by 4-hydroxy-tetrahydrodipicolinate reductase: JI749_02770.
(5) 2,3,4,5-Tetrahydrodipicolinate <=> LL-2,6-Diaminoheptanedioate. Reaction R07613. No gene is listed for this step.
(6) LL-2,6-Diaminoheptanedioate <=> meso-2,6-Diaminoheptanedioate (R02735, EC 5.1.1.7). Catalysed by diaminopimelate epimerase: JI749_03295.
(7) meso-2,6-Diaminoheptanedioate <=> L-Lysine. meso-2,6-Diaminoheptanedioate <=> L-Lysine + CO2 (R00451, EC 4.1.1.20). Catalysed by diaminopimelate decarboxylase: lysA (JI749_04355).

## C5 isoprenoid biosynthesis, non-mevalonate pathway (module M00096, partly present)
(1) D-Glyceraldehyde 3-phosphate + Pyruvate <=> 1-Deoxy-D-xylulose 5-phosphate. Pyruvate + D-Glyceraldehyde 3-phosphate <=> 1-Deoxy-D-xylulose 5-phosphate + CO2 (R05636, EC 2.2.1.7). Catalysed by 1-deoxy-D-xylulose-5-phosphate synthase: JI749_05535.
(2) 1-Deoxy-D-xylulose 5-phosphate <=> 2-C-Methyl-D-erythritol 4-phosphate. Reaction R05688. No gene is listed for this step.
(3) 2-C-Methyl-D-erythritol 4-phosphate <=> 4-(Cytidine 5'-diphospho)-2-C-methyl-D-erythritol. 2-C-Methyl-D-erythritol 4-phosphate + CTP <=> 4-(Cytidine 5'-diphospho)-2-C-methyl-D-erythritol + Diphosphate (R05633, EC 2.7.7.60). Catalysed by 2-C-methyl-D-erythritol 4-phosphate cytidylyltransferase / 2-C-methyl-D-erythritol 2,4-cyclodiphosphate synthase: JI749_11510.
(4) 4-(Cytidine 5'-diphospho)-2-C-methyl-D-erythritol <=> 2-Phospho-4-(cytidine 5'-diphospho)-2-C-methyl-D-erythritol. 4-(Cytidine 5'-diphospho)-2-C-methyl-D-erythritol + ATP <=> 2-Phospho-4-(cytidine 5'-diphospho)-2-C-methyl-D-erythritol + ADP (R05634, EC 2.7.1.148). Catalysed by 4-diphosphocytidyl-2-C-methyl-D-erythritol kinase: JI749_15825.
(5) 2-Phospho-4-(cytidine 5'-diphospho)-2-C-methyl-D-erythritol <=> 2-C-Methyl-D-erythritol 2,4-cyclodiphosphate. 2-Phospho-4-(cytidine 5'-diphospho)-2-C-methyl-D-erythritol <=> 2-C-Methyl-D-erythritol 2,4-cyclodiphosphate + CMP (R05637, EC 4.6.1.12). Catalysed by 2-C-methyl-D-erythritol 4-phosphate cytidylyltransferase / 2-C-methyl-D-erythritol 2,4-cyclodiphosphate synthase: JI749_11510.
(6) 2-C-Methyl-D-erythritol 2,4-cyclodiphosphate <=> 1-Hydroxy-2-methyl-2-butenyl 4-diphosphate. 2-C-Methyl-D-erythritol 2,4-cyclodiphosphate + 2 Reduced ferredoxin <=> 1-Hydroxy-2-methyl-2-butenyl 4-diphosphate + H2O + 2 Oxidized ferredoxin (R08689, EC 1.17.7.1). Catalysed by (E)-4-hydroxy-3-methylbut-2-enyl-diphosphate synthase: ispG (JI749_04225). Alternatively: 1-Hydroxy-2-methyl-2-butenyl 4-diphosphate + H2O + Oxidized flavodoxin <=> 2-C-Methyl-D-erythritol 2,4-cyclodiphosphate + Reduced flavodoxin (R10859, EC 1.17.7.3). Catalysed by (E)-4-hydroxy-3-methylbut-2-enyl-diphosphate synthase: ispG.
(7) 1-Hydroxy-2-methyl-2-butenyl 4-diphosphate <=> Isopentenyl diphosphate. 1-Hydroxy-2-methyl-2-butenyl 4-diphosphate + 2 Reduced ferredoxin + 2 H+ <=> Isopentenyl diphosphate + 2 Oxidized ferredoxin + H2O (R05884, EC 1.17.7.4). Catalysed by 4-hydroxy-3-methylbut-2-en-1-yl diphosphate reductase: ispH (JI749_15760).
(8) Isopentenyl diphosphate <=> Dimethylallyl diphosphate. Reaction R01123. No gene is listed for this step.

## Siroheme biosynthesis, glutamyl-tRNA => siroheme (module M00846, partly present)
(1) L-Glutamyl-tRNA(Glu) <=> (S)-4-Amino-5-oxopentanoate. Reaction R04109. No gene is listed for this step.
(2) (S)-4-Amino-5-oxopentanoate <=> 5-Aminolevulinate. Reaction R02272. No gene is listed for this step.
(3) 5-Aminolevulinate <=> Porphobilinogen. Reaction R00036 (hemB), as in step 4 of module M00121.
(4) Porphobilinogen <=> Hydroxymethylbilane. Reaction R00084 (hemC), as in step 5 of module M00121.
(5) Hydroxymethylbilane <=> Uroporphyrinogen III. Reaction R03165 (JI749_03245), as in step 6 of module M00121.
(6) Uroporphyrinogen III <=> Precorrin 2. 2 S-Adenosyl-L-methionine + Uroporphyrinogen III <=> 2 S-Adenosyl-L-homocysteine + Precorrin 2 (R03194, EC 2.1.1.107). Catalysed by uroporphyrin-III C-methyltransferase / precorrin-2 dehydrogenase / sirohydrochlorin ferrochelatase: cobA (JI749_09565), cobA (JI749_15330); uroporphyrin-III C-methyltransferase: cobA (JI749_16200).
(7) Precorrin 2 <=> Sirohydrochlorin. Precorrin 2 + NAD+ <=> Sirohydrochlorin + NADH + H+ (R03947, EC 1.3.1.76). Catalysed by uroporphyrin-III C-methyltransferase / precorrin-2 dehydrogenase / sirohydrochlorin ferrochelatase: cobA.
(8) Sirohydrochlorin <=> Siroheme. Siroheme + 2 H+ <=> Fe2+ + Sirohydrochlorin (R02864, EC 4.99.1.4). Catalysed by uroporphyrin-III C-methyltransferase / precorrin-2 dehydrogenase / sirohydrochlorin ferrochelatase: cobA.

## Glyoxylate cycle (module M00012, partly present)
(1) Acetyl-CoA + Oxaloacetate <=> Citrate. Citrate + CoA <=> Acetyl-CoA + H2O + Oxaloacetate (R00351, EC 2.3.3.1). Catalysed by citrate synthase: gltA (JI749_11190), JI749_12025, JI749_12030.
(2) Citrate <=> cis-Aconitate. Citrate <=> cis-Aconitate + H2O (R01325, EC 4.2.1.3). Catalysed by aconitate hydratase A / 2-methylisocitrate dehydratase: acnA (JI749_03050).
(3) cis-Aconitate <=> Isocitrate. Isocitrate <=> cis-Aconitate + H2O (R01900, EC 4.2.1.3). Catalysed by aconitate hydratase A / 2-methylisocitrate dehydratase: acnA.
(4) Isocitrate <=> Glyoxylate. Reaction R00479. No gene is listed for this step.
(5) Acetyl-CoA + Glyoxylate <=> (S)-Malate. (S)-Malate + CoA <=> Acetyl-CoA + H2O + Glyoxylate (R00472, EC 2.3.3.9). Catalysed by malate synthase: JI749_07390.
(6) (S)-Malate <=> Oxaloacetate. (S)-Malate + NAD+ <=> Oxaloacetate + NADH + H+ (R00342, EC 1.1.1.37). Catalysed by malate dehydrogenase: mdh (JI749_06830).

## Ubiquinone biosynthesis, prokaryotes, chorismate (+ polyprenyl-PP) => ubiquinol (module M00117, partly present)
(1) Chorismate <=> 4-Hydroxybenzoate. Reaction R01302. No gene is listed for this step.
(2) 4-Hydroxybenzoate + all-trans-Polyprenyl diphosphate <=> 4-Hydroxy-3-polyprenylbenzoate. all-trans-Polyprenyl diphosphate + 4-Hydroxybenzoate <=> 4-Hydroxy-3-polyprenylbenzoate + Diphosphate (R05000, EC 2.5.1.39). Catalysed by 4-hydroxybenzoate polyprenyltransferase: JI749_16120.
(3) 4-Hydroxy-3-polyprenylbenzoate <=> 2-Polyprenylphenol. Reaction R04985. No gene is listed for this step.
(4) 2-Polyprenylphenol <=> 2-Polyprenyl-6-hydroxyphenol. Reaction R08768. No gene is listed for this step.
(5) 2-Polyprenyl-6-hydroxyphenol <=> 2-Polyprenyl-6-methoxyphenol. 2-Polyprenyl-6-hydroxyphenol + S-Adenosyl-L-methionine <=> 2-Polyprenyl-6-methoxyphenol + S-Adenosyl-L-homocysteine (R08769, EC 2.1.1.222). Catalysed by 2-polyprenyl-6-hydroxyphenyl methylase / 3-demethylubiquinone-9 3-methyltransferase: ubiG (JI749_04775).
(6) 2-Polyprenyl-6-methoxyphenol <=> 2-Methoxy-6-all-trans-polyprenyl-1,4-benzoquinol. 2-Polyprenyl-6-methoxyphenol + Oxygen <=> 2-Methoxy-6-all-trans-polyprenyl-1,4-benzoquinol + H2O (R12658, EC 1.14.13.-). Catalysed by 2-octaprenyl-6-methoxyphenol hydroxylase: JI749_02210, JI749_12555.
(7) 2-Methoxy-6-all-trans-polyprenyl-1,4-benzoquinol <=> 5-Methoxy-2-methyl-3-(all-trans-polyprenyl)benzene-1,4-diol. S-Adenosyl-L-methionine + 2-Methoxy-6-all-trans-polyprenyl-1,4-benzoquinol <=> S-Adenosyl-L-homocysteine + 5-Methoxy-2-methyl-3-(all-trans-polyprenyl)benzene-1,4-diol (R09737, EC 2.1.1.201). Catalysed by demethylmenaquinone methyltransferase / 2-methoxy-6-polyprenyl-1,4-benzoquinol methylase: ubiE (JI749_02040).
(8) 5-Methoxy-2-methyl-3-(all-trans-polyprenyl)benzene-1,4-diol <=> 3-Demethylubiquinol. Reaction R12067. No gene is listed for this step.
(9) 3-Demethylubiquinol <=> Ubiquinol. S-Adenosyl-L-methionine + 3-Demethylubiquinol <=> S-Adenosyl-L-homocysteine + Ubiquinol (R12657, EC 2.1.1.64). Catalysed by 2-polyprenyl-6-hydroxyphenyl methylase / 3-demethylubiquinone-9 3-methyltransferase: ubiG.

## Threonine biosynthesis, aspartate => homoserine => threonine (module M00018, partly present)
(1) L-Aspartate <=> 4-Phospho-L-aspartate. Reaction R00480 (JI749_04810), as in step 1 of module M00527.
(2) 4-Phospho-L-aspartate <=> L-Aspartate 4-semialdehyde. Reaction R02291 (JI749_03400), as in step 2 of module M00527.
(3) L-Aspartate 4-semialdehyde <=> L-Homoserine. L-Homoserine + NAD+ <=> L-Aspartate 4-semialdehyde + NADH + H+ (R01773, EC 1.1.1.3). Catalysed by homoserine dehydrogenase: JI749_13185. Alternatively: L-Homoserine + NADP+ <=> L-Aspartate 4-semialdehyde + NADPH + H+ (R01775, EC 1.1.1.3). Catalysed by homoserine dehydrogenase: JI749_13185.
(4) L-Homoserine <=> O-Phospho-L-homoserine. Reaction R01771. No gene is listed for this step.
(5) O-Phospho-L-homoserine <=> L-Threonine. O-Phospho-L-homoserine + H2O <=> L-Threonine + Orthophosphate (R01466, EC 4.2.3.1). Catalysed by threonine synthase: JI749_16025.

## Trehalose biosynthesis, D-glucose-1P => trehalose (module M00565, partly present)
(1) D-Glucose 1-phosphate <=> ADP-glucose. ATP + D-Glucose 1-phosphate <=> Diphosphate + ADP-glucose (R00948, EC 2.7.7.27). Catalysed by glucose-1-phosphate adenylyltransferase: glgC (JI749_08225).
(2) ADP-glucose <=> Amylose. ADP-glucose + Amylose <=> ADP + Amylose (R02421, EC 2.4.1.21). Catalysed by starch synthase: glgA (JI749_08230).
(3) Amylose <=> Starch (R02110, EC 2.4.1.18). Catalysed by 1,4-alpha-glucan branching enzyme: glgB (JI749_08220).
(4) Starch <=> Maltodextrin. Reaction R11261. No gene is listed for this step.
(5) Maltodextrin <=> 1-alpha-D-[(1->4)-alpha-D-Glucosyl](n-1)-alpha-D-glucopyranoside (R01824, EC 5.4.99.15). Catalysed by (1->4)-alpha-D-glucan 1-alpha-D-glucosylmutase: treY (JI749_10605).
(6) 1-alpha-D-[(1->4)-alpha-D-Glucosyl](n-1)-alpha-D-glucopyranoside <=> alpha,alpha-Trehalose. 1-alpha-D-[(1->4)-alpha-D-Glucosyl](n-1)-alpha-D-glucopyranoside + H2O <=> alpha,alpha-Trehalose + Maltodextrin (R11256, EC 3.2.1.141). Catalysed by maltooligosyltrehalose trehalohydrolase: treZ (JI749_10610), JI749_10615.

## Ornithine-ammonia cycle (module M00978, partly present)
(1) Ammonia <=> L-Glutamine. ATP + L-Glutamate + Ammonia <=> ADP + Orthophosphate + L-Glutamine (R00253, EC 6.3.1.2). Catalysed by glutamine synthetase: glnA (JI749_12080), JI749_17150.
(2) L-Glutamine <=> Carbamoyl phosphate. 2 ATP + L-Glutamine + HCO3- + H2O <=> 2 ADP + Orthophosphate + L-Glutamate + Carbamoyl phosphate (R00575, EC 6.3.5.5). Catalysed by carbamoyl-phosphate synthase large subunit: carB (JI749_07755); carbamoyl-phosphate synthase small subunit: carA (JI749_07895).
(3) Carbamoyl phosphate <=> L-Citrulline. Carbamoyl phosphate + L-Ornithine <=> Orthophosphate + L-Citrulline (R01398, EC 2.1.3.3). Catalysed by ornithine carbamoyltransferase: argF (JI749_17105).
(4) L-Citrulline <=> N-(L-Arginino)succinate. ATP + L-Citrulline + L-Aspartate <=> AMP + Diphosphate + N-(L-Arginino)succinate (R01954, EC 6.3.4.5). Catalysed by argininosuccinate synthase: JI749_03115.
(5) N-(L-Arginino)succinate <=> L-Arginine. N-(L-Arginino)succinate <=> Fumarate + L-Arginine (R01086, EC 4.3.2.1). Catalysed by argininosuccinate lyase: argH (JI749_04365).
(6) L-Arginine <=> CO2 + Ammonia. Reaction R13308. No gene is listed for this step.

## C10-C20 isoprenoid biosynthesis, bacteria (module M00364, partly present)
(1) Dimethylallyl diphosphate + Isopentenyl diphosphate <=> Geranyl diphosphate. Dimethylallyl diphosphate + Isopentenyl diphosphate <=> Diphosphate + Geranyl diphosphate (R01658, EC 2.5.1.1). Catalysed by farnesyl diphosphate synthase: JI749_04250.
(2) Geranyl diphosphate + Isopentenyl diphosphate <=> trans,trans-Farnesyl diphosphate. Geranyl diphosphate + Isopentenyl diphosphate <=> Diphosphate + trans,trans-Farnesyl diphosphate (R02003, EC 2.5.1.10). Catalysed by farnesyl diphosphate synthase: JI749_04250.
(3) trans,trans-Farnesyl diphosphate + Isopentenyl diphosphate <=> Geranylgeranyl diphosphate. Reaction R02061. No gene is listed for this step.

## Further reactions
  Geranylgeranyl diphosphate <=> Prephytoene diphosphate. 2 Geranylgeranyl diphosphate <=> Diphosphate + Prephytoene diphosphate (R02065, EC 2.5.1.32). Catalysed by 15-cis-phytoene synthase: JI749_12765.
  Prephytoene diphosphate <=> 15-cis-Phytoene. Prephytoene diphosphate <=> Diphosphate + 15-cis-Phytoene (R04218, EC 2.5.1.32). Catalysed by 15-cis-phytoene synthase: JI749_12765.
  Acetyl-CoA <=> Acetoacetyl-CoA. 2 Acetyl-CoA <=> CoA + Acetoacetyl-CoA (R00238, EC 2.3.1.9). Catalysed by acetyl-CoA C-acetyltransferase: JI749_05440, JI749_05645.
  (5S,6S)-6-Amino-5-hydroxycyclohexa-1,3-diene-1-carboxylate <=> (1R,6S)-6-Amino-5-oxocyclohex-2-ene-1-carboxylate (R09707, EC 5.3.3.17). Catalysed by trans-2,3-dihydro-3-hydroxyanthranilate isomerase: JI749_09405.
  2-Phosphoglycolate <=> Glycolate. 2-Phosphoglycolate + H2O <=> Glycolate + Orthophosphate (R01334, EC 3.1.3.18). Catalysed by phosphoglycolate phosphatase: JI749_02605, JI749_10930.
  Glycine <=> L-Serine. 5,10-Methylenetetrahydrofolate + Glycine + H2O <=> Tetrahydrofolate + L-Serine (R00945, EC 2.1.2.1). Catalysed by glycine hydroxymethyltransferase: JI749_09265, JI749_13565.
  Hydroxypyruvate <=> D-Glycerate. D-Glycerate + NAD+ <=> Hydroxypyruvate + NADH + H+ (R01388, EC 1.1.1.26, 1.1.1.81). Catalysed by glyoxylate reductase: JI749_01750; glyoxylate/hydroxypyruvate reductase: JI749_00010.
  Hydroxypyruvate <=> D-Glycerate. D-Glycerate + NADP+ <=> Hydroxypyruvate + NADPH + H+ (R01392, EC 1.1.1.79, 1.1.1.81). Catalysed by glyoxylate/hydroxypyruvate reductase: JI749_00010.
  Glycine <=> Ammonia. Glycine + Tetrahydrofolate + NAD+ <=> 5,10-Methylenetetrahydrofolate + Ammonia + CO2 + NADH + H+ (R01221, EC 1.4.1.27). Catalysed by glycine cleavage system P protein (glycine dehydrogenase) subunit 1: gcvPA (JI749_15980); glycine cleavage system P protein (glycine dehydrogenase) subunit 2: gcvPB (JI749_15985); dihydrolipoyl dehydrogenase: JI749_06880, lpdA (JI749_11540); glycine cleavage system T protein (aminomethyltransferase): gcvT (JI749_15970); glycine cleavage system H protein: gcvH (JI749_15975).
  Riboflavin <=> FMN. ATP + Riboflavin <=> ADP + FMN (R00549, EC 2.7.1.26). Catalysed by riboflavin kinase / FMN adenylyltransferase: JI749_16330.
  FMN <=> FAD. ATP + FMN <=> Diphosphate + FAD (R00161, EC 2.7.7.2). Catalysed by riboflavin kinase / FMN adenylyltransferase: JI749_16330.
  Demethylmenaquinol <=> Menaquinol. Demethylmenaquinol + S-Adenosyl-L-methionine <=> Menaquinol + S-Adenosyl-L-homocysteine (R09736, EC 2.1.1.163). Catalysed by demethylmenaquinone methyltransferase / 2-methoxy-6-polyprenyl-1,4-benzoquinol methylase: ubiE.
  D-Fructose 6-phosphate <=> D-Mannose 6-phosphate. D-Mannose 6-phosphate <=> D-Fructose 6-phosphate (R00772, EC 5.3.1.8). Catalysed by mannose-6-phosphate isomerase: JI749_13895.
  D-Mannose 6-phosphate <=> D-Mannose 1-phosphate (R01818, EC 5.4.2.8). Catalysed by phosphomannomutase: JI749_10450.
  D-Mannose 1-phosphate <=> GDP-mannose. GTP + D-Mannose 1-phosphate <=> Diphosphate + GDP-mannose (R00885, EC 2.7.7.13). Catalysed by mannose-1-phosphate guanylyltransferase: JI749_10490.
  L-Galactose <=> L-Galactono-1,4-lactone. L-Galactose + NAD+ <=> L-Galactono-1,4-lactone + NADH + H+ (R07675, EC 1.1.1.122). Catalysed by D-threo-aldose 1-dehydrogenase: JI749_09855.
  Isopenicillin N <=> Penicillin N (R04147, EC 5.1.1.17). Catalysed by isopenicillin-N epimerase: JI749_08445.
  Glycine <=> 5-Aminolevulinate. Succinyl-CoA + Glycine <=> 5-Aminolevulinate + CoA + CO2 (R00830, EC 2.3.1.37). Catalysed by 5-aminolevulinate synthase: hemA (JI749_16820).
  Anthraniloyl-CoA <=> 2-Methylquinolin-4-ol. Anthraniloyl-CoA + 2 Malonyl-CoA <=> 2-Methylquinolin-4-ol + 3 CO2 + 3 CoA (R12049, EC 2.3.1.-). Catalysed by acyl carrier protein: JI749_14140.
  Indoleglycerol phosphate <=> Indole. Indoleglycerol phosphate <=> Indole + D-Glyceraldehyde 3-phosphate (R02340, EC 4.2.1.20). Catalysed by tryptophan synthase alpha chain: JI749_01710; tryptophan synthase beta chain: trpB.
  L-Methionine <=> S-Adenosyl-L-methionine. Orthophosphate + Diphosphate + S-Adenosyl-L-methionine <=> ATP + L-Methionine + H2O (R00177, EC 2.5.1.6). Catalysed by S-adenosylmethionine synthetase: JI749_02370.
  L-Tryptophan <=> 7-Chloro-L-tryptophan. L-Tryptophan + FADH2 + Cl- + Oxygen + H+ <=> 7-Chloro-L-tryptophan + FAD + 2 H2O (R09570, EC 1.14.19.9). Catalysed by tryptophan 7-halogenase: JI749_05785.
  2-Dehydropantoate <=> (R)-Pantoate. (R)-Pantoate + NADP+ <=> 2-Dehydropantoate + NADPH + H+ (R02472, EC 1.1.1.169). Catalysed by 2-dehydropantoate 2-reductase: JI749_07280.
  Prephenate <=> Phenylpyruvate. Prephenate <=> Phenylpyruvate + H2O + CO2 (R01373, EC 4.2.1.51). Catalysed by prephenate dehydratase: JI749_17360.
  Phenylpyruvate <=> L-Phenylalanine. L-Phenylalanine + 2-Oxoglutarate <=> Phenylpyruvate + L-Glutamate (R00694, EC 2.6.1.1, 2.6.1.9). Catalysed by aspartate aminotransferase: JI749_08690; aspartate aminotransferase: JI749_16520; histidinol-phosphate aminotransferase: JI749_04280, JI749_09430.
  L-Arogenate <=> L-Tyrosine. L-Arogenate + NAD+ <=> L-Tyrosine + CO2 + NADH + H+ (R00732, EC 1.3.1.43). Catalysed by cyclohexadieny/prephenate dehydrogenase: JI749_04275.
  L-Arogenate <=> L-Phenylalanine. L-Arogenate <=> L-Phenylalanine + H2O + CO2 (R00691, EC 4.2.1.51). Catalysed by prephenate dehydratase: JI749_17360.
  L-Glutamate + L-Cysteine => gamma-L-Glutamyl-L-cysteine. ATP + L-Glutamate + L-Cysteine <=> ADP + Orthophosphate + gamma-L-Glutamyl-L-cysteine (R00894, EC 6.3.2.2). Catalysed by glutamate---cysteine ligase: JI749_16130.
  trans,trans-Farnesyl diphosphate <=> di-trans,poly-cis-Undecaprenyl diphosphate. trans,trans-Farnesyl diphosphate + 8 Isopentenyl diphosphate <=> di-trans,poly-cis-Undecaprenyl diphosphate + 8 Diphosphate (R06447, EC 2.5.1.31). Catalysed by undecaprenyl diphosphate synthase: JI749_11150.
  trans,trans-Farnesyl diphosphate <=> all-trans-Octaprenyl diphosphate. trans,trans-Farnesyl diphosphate + 5 Isopentenyl diphosphate <=> all-trans-Octaprenyl diphosphate + 5 Diphosphate (R09248, EC 2.5.1.90). Catalysed by octaprenyl-diphosphate synthase: JI749_15820.
  Acyl-carrier protein + Malonyl-CoA <=> Malonyl-[acyl-carrier protein]. Malonyl-CoA + Acyl-carrier protein <=> CoA + Malonyl-[acyl-carrier protein] (R01626, EC 2.3.1.39). Catalysed by [acyl-carrier-protein] S-malonyltransferase: fabD (JI749_14150).
